capsiconiate biosynthesis in an organism or community that the file does not name
Subsystem of filtered-Reactions.tbl (DriesClose/Validation-PaRMMoSaHN), a genome-scale metabolic model of an organism or community that the file does not name. It holds 6 reactions and 1 gene.

reaction | equation | compartment | EC | gene rule | PMID
rxn01181_c0: 4-Hydroxycinnamyl aldehyde:NADP+ oxidoreductase (CoA-hydroxycinnamoylating) | H+ + NADPH + 4-Coumaroyl-CoA ⇌ NADP + CoA + p-Coumaraldehyde | cytosol | 1.2.1.44 | MAHDIM_08260 | -
rxn01425_c0: Caffeic aldehyde:NADP+ oxidoreductase (CoA-caffeoylating) | NADP + CoA + Caffeyl aldehyde ⇌ H+ + NADPH + Caffeoyl-CoA | cytosol | 1.2.1.44 | MAHDIM_08260 | -
rxn01570_c0: Coniferyl aldehyde:NADP+ oxidoreductase (CoA-feruloylating) | NADP + CoA + Ferulaldehyde ⇌ H+ + NADPH + Feruloyl-CoA | cytosol | 1.2.1.44 | MAHDIM_08260 | -
rxn01589_c0: sinapoyl aldehyde:NADP+ oxidoreductase (CoA-sinapoylating) | H+ + NADPH + Sinapoyl-CoA ⇌ NADP + CoA + Sinapaldehyde | cytosol | 1.2.1.44 | MAHDIM_08260 | -
rxn01815_c0: cinnamaldehyde:NADP+ oxidoreductase (CoA-cinnamoylating) | NADP + CoA + Cinnamaldehyde ⇌ H+ + NADPH + Cinnamoyl-CoA | cytosol | 1.2.1.44 | MAHDIM_08260 | -
rxn04423_c0: cinnamaldehyde:NADP+ oxidoreductase (CoA-cinnamoylating) | NADPH + 5-Hydroxyferuloyl-CoA ⇌ NADP + CoA + 5-Hydroxyconiferaldehyde | cytosol | 1.2.1.44 | MAHDIM_08260 | -